Eubacterium_rectale (ChildrenGutMicrobialGEMs): Lysine degradation
Organism: an organism that the file does not name
3 reactions.

- H+ + Crotonyl-CoA + NADH -> NAD + Butyryl-CoA in the cytosol. Butanoyl-CoA:(acceptor) 2,3-oxidoreductase (EC 1.3.1.44), no gene assigned. KEGG R01171.
- H+ + L-Lysine -> CO2 + Cadaverine in the cytosol. L-Lysine carboxy-lyase (EC 4.1.1.18), no gene assigned. KEGG R00462.
- 2-Oxo-6-aminocaproate -> H+ + H2O + delta1-Piperideine-2-carboxylate in the cytosol. 6-Amino-2-oxohexanoate cyclation, encoded by unknown gene. KEGG R04175.